gallate degradation III (anaerobic) in an organism or community that the file does not name
Subsystem of ecoli (jotech/gapseq), a genome-scale metabolic model of an organism or community that the file does not name. It holds 14 reactions and 11 genes.

1. ATP:propanoate phosphotransferase, EC 2.7.2.15, 2.7.2.1
   ATP + Propionate <=> ADP + Propionyl phosphate  (cytosol)
   Genes: NP_416363.1 or NP_416799.1 or NP_416955.1 or NP_416956.1 or NP_417585.2
   KEGG R01353; MetaNetX MNXR106946

2. lactoyl-CoA:propanoate CoA-transferase, EC 2.8.3.1, 2.8.3.8
   Propionate + Lactoyl-CoA <=> H+ + L-Lactate + Propionyl-CoA  (cytosol)
   Genes: (NP_416209.1 or NP_416725.1) and NP_416726.1
   KEGG R01449; MetaNetX MNXR106999

3. Acetyl-CoA:propanoate CoA-transferase, EC 2.8.3.1, 2.8.3.8
   Acetyl-CoA + Propionate <=> Acetate + Propionyl-CoA  (cytosol)
   Genes: (NP_416209.1 or NP_416725.1) and NP_416726.1
   KEGG R00928; MetaNetX MNXR106755

4. ATP:acetate phosphotransferase, EC 2.7.2.1
   ATP + Acetate <=> ADP + Acetylphosphate  (cytosol)
   Genes: NP_416363.1 or NP_416799.1 or NP_416955.1 or NP_416956.1 or NP_417585.2
   KEGG R00315; MetaNetX MNXR95269

5. acetyl-CoA:phosphate acetyltransferase, EC 2.3.1.8
   Phosphate + Acetyl-CoA <=> CoA + Acetylphosphate  (cytosol)
   Genes: NP_416800.1 or NP_416953.1
   KEGG R00230; MetaNetX MNXR103319

6. Butanoyl-CoA:acetate CoA-transferase, EC 2.8.3.1, 2.8.3.8
   Acetate + Butyryl-CoA <=> Acetyl-CoA + Butyrate  (cytosol)
   Genes: (NP_416209.1 or NP_416725.1) and NP_416726.1
   KEGG R01179; MetaNetX MNXR106854

7. Acetoacetyl-CoA:acetate CoA-transferase, EC 2.8.3.1, 2.8.3.8
   Acetate + Acetoacetyl-CoA <=> Acetyl-CoA + Acetoacetate  (cytosol)
   Genes: (NP_416209.1 or NP_416725.1) and NP_416726.1
   KEGG R01359; MetaNetX MNXR95193

8. rxn03798, EC 2.8.3.1, 2.8.3.8
   Acetate + Lactoyl-CoA <=> H+ + L-Lactate + Acetyl-CoA  (cytosol)
   Genes: (NP_416209.1 or NP_416725.1) and NP_416726.1
   KEGG R05508; MetaNetX MNXR109644

9. 3-hydroxy-5-oxohexanoyl-CoA:acetate CoA-transferase, EC 2.8.3.1, 2.8.3.8
   H+ + Acetyl-CoA + 3-Hydroxy-5-oxohexanoate <=> Acetate + 3-Hydroxy-5-oxohexanoyl-CoA  (cytosol)
   Genes: (NP_416209.1 or NP_416725.1) and NP_416726.1
   KEGG R07832; MetaNetX MNXR111417

10. Acyl-CoA:acetate CoA-transferase, EC 2.8.3.1, 2.8.3.8
   Acetate + Acyl-CoA => H+ + Acetyl-CoA + Alkanate  (cytosol)
   Genes: (NP_416209.1 or NP_416725.1) and NP_416726.1
   KEGG R00393; MetaNetX MNXR106511

11. Acetyl-CoA:hexanoate-CoA transferase, EC 2.8.3.1, 2.8.3.8
   Acetyl-CoA + Hexanoate <=> Acetate + Hexanoyl-CoA  (cytosol)
   Genes: (NP_416209.1 or NP_416725.1) and NP_416726.1

12. (S)-3-Hydroxybutanoyl-CoA hydro-lyase, EC 4.2.1.55
   (S)-3-Hydroxybutyryl-CoA <=> H2O + Crotonyl-CoA  (cytosol)
   Genes: NP_415905.1
   KEGG R03026; MetaNetX MNXR97883

13. (3R)-3-Hydroxybutanoyl-CoA hydro-lyase, EC 4.2.1.55
   (R)-3-Hydroxybutanoyl-CoA <=> H2O + Crotonyl-CoA  (cytosol)
   Genes: NP_415905.1
   KEGG R03027; MetaNetX MNXR107898

14. rxn03874, EC 4.2.1.55
   H2O + H+ + Crotonyl-CoA <=> 3-Hydroxybutanoyl-CoA  (cytosol)
   Genes: NP_415905.1
   KEGG R05595; MetaNetX MNXR109706

Genes: NP_416800.1, NP_416953.1, NP_416363.1, NP_416799.1, NP_416955.1, NP_416956.1, NP_417585.2, NP_416209.1, NP_416725.1, NP_416726.1, NP_415905.1